One subsystem of SRR9206330.asm1 (Gibbons-Lab/2021_microbiome_course_data), a genome-scale metabolic model of an organism or community that the file does not name: 5 reactions and 3 genes.
The model file names no subsystems; reactions are grouped by the subsystem or pathway that their identifiers have in BiGG, VMH, KEGG or MetaCyc, so a group may be only a fragment of its pathway.

1. Alpha-glucuronidase, de-branching xylan
   H2O + Xylan (4 backbone units, 1 glcur side chain) ⇌ D-Glucuronate + Xylotetraose  (cytosol)
   Genes: k141_56_10

2. Exo-xylosidase
   3 H2O + Xylotetraose ⇌ 4 D-Xylose  (cytosol)
   Genes: k141_56_118

3. Exo-xylosidase
   2 H2O + Xylotriose ⇌ 3 D-Xylose  (cytosol)
   Genes: k141_56_118

4. Exo-xylosidase
   H2O + Xylobiose ⇌ 2 D-Xylose  (cytosol)
   Genes: k141_56_118

5. Xylanase (endo-acting) (extracellular)
   H2O + Xylan (8 backbone units, 2 glcur side chain) → 2 Xylan (4 backbone units, 1 glcur side chain)  (extracellular space)
   Genes: k141_56_16

Subsystem: Xylan Metabolism